# De Novo Triacylglycerol Biosynthesis TG(a-25:0/18:0/i-19:0) (SMP0103483, PW104523)

Organism: Mus musculus
Category: Metabolite Pathway / Metabolic
Propagated by homology from SMP0038962

## Reactions
1. NADH + Dihydroxyacetone phosphate + Hydrogen Ion => NAD + Glycerol 3-phosphate; enzyme: Glycerol-3-phosphate dehydrogenase [NAD(+)], cytoplasmic (Gpd1)
2. Anteisopentacosanoyl-CoA + Glycerol 3-phosphate => Coenzyme A + LPA(a-25:0/0:0); enzyme: Glycerol-3-phosphate acyltransferase 1, mitochondrial (Gpam)
3. Transport: LPA(a-25:0/0:0) [Mitochondrial Outer Membrane] => LPA(a-25:0/0:0) [Endoplasmic Reticulum Membrane]
4. LPA(a-25:0/0:0) + Stearoyl-CoA => Coenzyme A + PA(a-25:0/18:0); enzyme: 1-acyl-sn-glycerol-3-phosphate acyltransferase beta (Agpat2)
5. Water + PA(a-25:0/18:0) => DG(a-25:0/18:0/0:0) + Phosphate; enzyme: Phosphatidate phosphatase LPIN1 (Lpin1)
6. DG(a-25:0/18:0/0:0) + Isononadecanoyl-CoA => Coenzyme A + TG(a-25:0/18:0/i-19:0); enzyme: Diacylglycerol O-acyltransferase 1 (Dgat1)

## Linked pathways
Glycolysis via Dihydroxyacetone phosphate

## Proteins
Diacylglycerol O-acyltransferase 1 (Dgat1, Q9Z2A7); Glycerol-3-phosphate acyltransferase 1, mitochondrial (Gpam, Q61586); Phosphatidate phosphatase LPIN1 (Lpin1, Q91ZP3); 1-acyl-sn-glycerol-3-phosphate acyltransferase beta (Agpat2, Q8K3K7); Glycerol-3-phosphate dehydrogenase [NAD(+)], cytoplasmic (Gpd1, P13707)

## Metabolites
Anteisopentacosanoyl-CoA; Coenzyme A; DG(a-25:0/18:0/0:0); Dihydroxyacetone phosphate; Glycerol 3-phosphate; Hydrogen Ion; Isononadecanoyl-CoA; LPA(a-25:0/0:0); NAD; NADH; PA(a-25:0/18:0); Phosphate; Stearoyl-CoA; TG(a-25:0/18:0/i-19:0); Water

## Description
A triglyceride (TG, triacylglycerol, TAG, or triacylglyceride) is an ester derived from glycerol and three fatty acids. Triglycerides are the main constituents of body fat in humans and other animals, as well as vegetable fat. They are also present in the blood to enable the bidirectional transference of adipose fat and blood glucose from the liver, and are a major component of human skin oils (Wikipedia). De novo biosynthesis of triglycerides is also known as the phosphatidic acid pathway, and it is mainly associated with the liver and adipose tissue. All membrane-localized enzymes are coloured dark green in the image. First, dihydroxyacetone phosphate (or glycerone phosphate) from glycolysis is used by the cytosolic enzyme glycerol-3-phosphate dehydrogenase [NAD(+)] to synthesize sn-glycerol 3-phosphate. Second, the mitochondrial outer membrane enzyme glycerol-3-phosphate acyltransferase esterifies an acyl-group to the sn-1 position of sn-glycerol 3-phosphate to form 1-acyl-sn-glycerol 3-phosphate (lysophosphatidic acid or LPA). The next three steps are localized to the endoplasmic reticulum membrane. The enzyme 1-acyl-sn-glycerol-3-phosphate acyltransferase converts LPA into phosphatidic acid (1,2-diacyl-sn-glycerol 3-phosphate) by esterifying an acyl-group to the sn-2 position of the glycerol backbone. Next, magnesium-dependent phosphatidate phosphatase catalyzes the conversion of phosphatidic acid into diacylglycerol. Last, the enzyme diacylglycerol O-acyltransferase synthesizes triacylglycerol from diacylglycerol and a fatty acyl-CoA.

## References
PMID 8944226, PMID 3027100, PMID 3755721, PMID 3015943, PMID 11792863, PMID 11138012, PMID 16141072